Pathway: Pantothenate and CoA biosynthesis - Chlamydia muridarum Nigg3
KEGG pathway cmx00770
Organism: Chlamydia muridarum Nigg3 (Prokaryotes > Bacteria > Chlamydiota > Chlamydia)
Genes are placed on KEGG's reference pathway by orthology. The organism may not use every step.
Class: Metabolism > Metabolism of cofactors and vitamins

## Reactions
- Dephospho-CoA => CoA. ATP + Dephospho-CoA <=> ADP + CoA (R00130, EC 2.7.1.24). Catalysed by dephospho-CoA kinase: DNC_03950.
- CoA + Apo-[acyl-carrier protein] => Acyl-carrier protein + Adenosine 3',5'-bisphosphate. CoA + Apo-[acyl-carrier protein] <=> Adenosine 3',5'-bisphosphate + Acyl-carrier protein (R01625, EC 2.7.8.7). Catalysed by holo-[acyl-carrier protein] synthase: DNC_01870.
